Path2Models BMID000000141215: Biosynthesis of ansamycins
Organism: Acetobacter pasteurianus IFO 3283-26
1 reaction and 2 genes.
The model assigns no subsystems; reactions are grouped by the KEGG pathway of their KEGG reaction, so a group may be only a fragment of its pathway. Arrows are two-way because the pipeline did not curate directions.

reaction | equation | compartment | EC | gene rule | PMID
MNXR60191_i: sedoheptulose-7-phosphate:D-glyceraldehyde-3-phosphate glycolaldehydetransferase | sedoheptulose 7-phosphate(2-) + 1-deoxy-1-imino-D-erythrose 4-phosphate <-> 3-amino-3-deoxy-D-fructose 6-phosphate + D-ribose 5-phosphate | intracellular | 2.2.1.-, 2.2.1.1 | APA26_00390 or APA26_23110 | -

Genes: APA26_00390, APA26_23110